One subsystem of SRR9219907.asm1 (Gibbons-Lab/2021_microbiome_course_data), a genome-scale metabolic model of an organism or community that the file does not name: 160 reactions and 182 genes.
The model file names no subsystems; reactions are grouped by the subsystem or pathway that their identifiers have in BiGG, VMH, KEGG or MetaCyc, so a group may be only a fragment of its pathway.

- 4-aminobenzoyl-glutamate + H2O ⇌ 4-Aminobenzoate + L-Glutamate in the cytosol. P-aminobenzoyl-glutamate hydrolase, encoded by k141_1065_13 and k141_1065_14.
- 4-Aminobenzoate + 6-hydroxymethyl-dihydropterin pyrophosphate → Dihydropteroate + Diphosphate in the cytosol. Dihydropteroate synthase (EC 2.5.1.15), encoded by k141_203_40. Rhea 19949, 19950; KEGG R03067; MetaNetX MNXR140085.
- ATP + Dihydropteroate + L-Glutamate → ADP + 7,8-Dihydrofolate + H+ + Phosphate in the cytosol. Dihydrofolate synthase (EC 6.3.2.12, 6.3.2.17), encoded by k141_179_46. Rhea 23584, 23585; KEGG R02237; MetaNetX MNXR140043.
- 7,8-Dihydrofolate + H+ + NADPH ⇌ NADP+ + 5,6,7,8-Tetrahydrofolate in the cytosol. Dihydrofolate reductase (EC 1.5.1.3), encoded by k141_1042_47 or k141_111_9 or k141_113_88 or k141_114_3 or k141_203_40. Rhea 15009, 15010; KEGG R00939; MetaNetX MNXR97401.
- ATP + L-Cysteine + L-Glutamate → ADP + Gamma-L-Glutamyl-L-cysteine + H+ + Phosphate in the cytosol. Gamma-glutamylcysteine synthetase (EC 6.3.2.2), encoded by k141_143_58. Rhea 13285, 13286; KEGG R00894; MetaNetX MNXR100074.
- ATP + Gamma-L-Glutamyl-L-cysteine + Glycine → ADP + Reduced glutathione + H+ + Phosphate in the cytosol. Glutathione synthetase (EC 6.3.2.3), encoded by k141_785_96. Rhea 13557, 13558; KEGG R00497; MetaNetX MNXR100450.
- Formaldehyde + Reduced glutathione ⇌ Hydroxymethylglutathione in the cytosol. Formaldehyde glutathione ligase (spontaneous) (EC 4.4.1.22), spontaneous (no gene). Rhea 22488, 22489; KEGG R06982; MetaNetX MNXR99239.
- Hydroxymethylglutathione + NAD+ ⇌ S-Formylglutathione + H+ + NADH in the cytosol. Formaldehyde dehydrogenase (EC 1.1.1.284), encoded by k141_428_13. Rhea 19985, 19986; KEGG R06983; MetaNetX MNXR99237.
- S-Formylglutathione + H2O → Formate + Reduced glutathione + H+ in the cytosol. S-Formylglutathione hydralase (EC 3.1.2.12), encoded by k141_428_14 or k141_787_56. Rhea 14961, 14962; KEGG R00527; MetaNetX MNXR104357.
- Oxidized glutathione + H+ + NADPH ⇌ 2 Reduced glutathione + NADP+ in the cytosol. Glutathione oxidoreductase (EC 1.8.1.7), encoded by k141_340_20 or k141_547_6 or k141_996_17 or (k141_166_13 and k141_340_20). Rhea 11740, 11741; KEGG R00115; MetaNetX MNXR100098.
- ATP + L-Glutamate + TRNA (Glu) → AMP + L-Glutamyl-tRNA(Glu) + Diphosphate in the cytosol. Glutamyl-tRNA synthetase (EC 6.1.1.17, 6.1.1.24), encoded by k141_442_1 or k141_824_90. KEGG R05578; MetaNetX MNXR100295.
- L-Glutamyl-tRNA(Glu) + H+ + NADPH → L-Glutamate 1-semialdehyde + NADP+ + TRNA (Glu) in the cytosol. Glutamyl-tRNA reductase (EC 1.2.1.70), encoded by k141_952_156. KEGG R04109; MetaNetX MNXR100294.
- L-Glutamate 1-semialdehyde ⇌ 5-Amino-4-oxopentanoate in the cytosol. Glutamate-1-semialdehyde aminotransferase (EC 5.4.3.8), encoded by k141_1055_48. Rhea 14265, 14266; KEGG R02272; MetaNetX MNXR99850.
- 2 5-Amino-4-oxopentanoate → 2 H2O + H+ + Porphobilinogen in the cytosol. Porphobilinogen synthase (EC 4.2.1.24), encoded by k141_428_3. Rhea 24064, 24065; KEGG R00036; MetaNetX MNXR103095.
- H2O + 4 Porphobilinogen → Hydroxymethylbilane + 4 Ammonium in the cytosol. Hydroxymethylbilane synthase (EC 2.5.1.61, 4.3.1.8), encoded by k141_716_37. Rhea 13185, 13186; KEGG R00084; MetaNetX MNXR100658.
- Hydroxymethylbilane → H2O + Uroporphyrinogen III in the cytosol. Uroporphyrinogen-III synthase (EC 4.2.1.75), encoded by k141_116_31 or k141_716_36. Rhea 18965, 18966; KEGG R03165; MetaNetX MNXR105139.
- 2 S-Adenosyl-L-methionine + Uroporphyrinogen III → 2 S-Adenosyl-L-homocysteine + Dihydrosirohydrochlorin + H+ in the cytosol. Uroporphyrinogen methyltransferase (EC 2.1.1.107), encoded by k141_116_31 or k141_716_35. Rhea 32459, 32460; KEGG R03194; MetaNetX MNXR105137.
- Dihydrosirohydrochlorin + NAD+ → H+ + NADH + Sirohydrochlorin in the cytosol. Sirohydrochlorin dehydrogenase (NAD) (EC 1.3.1.76), encoded by k141_116_31. Rhea 15613, 15614; KEGG R03947; MetaNetX MNXR104373.
- Fe2+ + Sirohydrochlorin → 3 H+ + Siroheme in the cytosol. Sirohydrochlorin ferrochelatase (EC 4.99.1.4), encoded by k141_116_31. Rhea 24360, 24361; KEGG R02864; MetaNetX MNXR104375.
- 4 H+ + Uroporphyrinogen III → 4 CO2 + Coproporphyrinogen III in the cytosol. Uroporphyrinogen decarboxylase (uroporphyrinogen III) (EC 4.1.1.37), encoded by k141_1038_11. Rhea 19865, 19866; KEGG R03197; MetaNetX MNXR105140.
- Coproporphyrinogen III + 2 H+ + O2 → 2 CO2 + 2 H2O + Protoporphyrinogen IX in the cytosol. Coproporphyrinogen oxidase (O2 required) (EC 1.3.3.3), encoded by k141_111_19 or k141_785_104 or (k141_547_104 and k141_785_104). Rhea 18257, 18258; KEGG R03220; MetaNetX MNXR96880.
- 1.5 O2 + Protoporphyrinogen IX → 3 H2O + Protoporphyrin in the cytosol. Protoporphyrinogen oxidase (aerobic) (EC 1.3.3.4), encoded by k141_347_2 or k141_488_34 or k141_952_158. MetaNetX MNXR103128.
- Fe2+ + Protoporphyrin → 2 H+ + Protoheme in the cytosol. Ferrochelatase (EC 4.99.1.1), encoded by k141_111_14 or k141_145_100 or k141_232_84. Rhea 22584, 22585; KEGG R00310; MetaNetX MNXR99471.
- Farnesyl diphosphate + H2O + Protoheme → Heme O C49H56FeN4O5 + Diphosphate in the cytosol. Heme O synthase (EC 2.5.1.-), encoded by k141_145_54. Rhea 28070, 28071; KEGG R07411; MetaNetX MNXR100596.
- 3 Fumarate + Protoporphyrinogen IX → Protoporphyrin + 3 Succinate in the cytosol. Protoporphyrinogen oxidase (anaerobic) (EC 1.3.3.4), encoded by k141_488_34. MetaNetX MNXR103130.
- 2 S-Adenosyl-L-methionine + Coproporphyrinogen III → 2 CO2 + 2 5'-Deoxyadenosine + 2 L-Methionine + Protoporphyrinogen IX in the cytosol. Oxygen Independent coproporphyrinogen-III oxidase (EC 1.3.98.3, 1.3.99.22), encoded by k141_547_104 or k141_785_104. Rhea 15425, 15426; KEGG R06895; MetaNetX MNXR96881.
- 5'-Deoxyadenosine + H2O → 5'-deoxyribose + Adenine in the cytosol. 5'-deoxyadenosine nuclosidase, encoded by k141_1055_43. Rhea 29859, 29860; MetaNetX MNXR95069.
- L-Glutamate + 2-Oxo-3-hydroxy-4-phosphobutanoate ⇌ 2-Oxoglutarate + O-Phospho-4-hydroxy-L-threonine in the cytosol. O-Phospho-4-hydroxy-L-threonine:2-oxoglutarate aminotransferase (EC 2.6.1.52), encoded by k141_222_32. Rhea 16573, 16574; KEGG R05085; MetaNetX MNXR102169.
- 2-Oxoglutarate + H+ + Thiamine diphosphate → CO2 + Succinate semialdehyde-thiamin diphosphate anion in the cytosol. 2-oxoglutarate decarboxylase (EC 4.1.1.71), encoded by k141_354_8. MetaNetX MNXR102244.
- Isochorismate + Succinate semialdehyde-thiamin diphosphate anion → 2-Succinyl-6-hydroxy-2,4-cyclohexadiene-1-carboxylate + Pyruvate + Thiamine diphosphate in the cytosol. 2-succinyl-6-hydroxy-2,4-cyclohexadiene 1-carboxylate synthase, encoded by k141_354_8. MetaNetX MNXR134497.
- 2-Succinyl-6-hydroxy-2,4-cyclohexadiene-1-carboxylate → H2O + O-Succinylbenzoate in the cytosol. O-succinylbenzoate-CoA synthase (EC 4.2.1.113), encoded by k141_354_11. Rhea 10196, 10197; KEGG R04031; MetaNetX MNXR108605.
- ATP + CoA + O-Succinylbenzoate → AMP + Diphosphate + O-Succinylbenzoyl-CoA in the cytosol. O-succinylbenzoate-CoA ligase (EC 6.2.1.26), encoded by k141_113_99 or k141_354_12. Rhea 17009, 17010; KEGG R04030; MetaNetX MNXR104612.
- H+ + O-Succinylbenzoyl-CoA → 1,4-dihydroxy-2-napthoyl-CoA + H2O in the cytosol. 1,4-dihydroxy-2-napthoyl-CoA synthase, encoded by k141_354_10. MetaNetX MNXR97412.
- 1,4-dihydroxy-2-napthoyl-CoA + H2O → CoA + 1,4-Dihydroxy-2-naphthoate + H+ in the cytosol. 1,4-dihydroxy-2-napthoyl-CoA thioesterase, encoded by k141_150_35 or k141_162_15. MetaNetX MNXR97413.
- 1,4-Dihydroxy-2-naphthoate + All-trans-Octaprenyl diphosphate → 2-Demethylmenaquinone 8 + CO2 + H+ + Diphosphate in the cytosol. 1,4-dihydroxy-2-naphthoate octaprenyltransferase, encoded by k141_669_33. MetaNetX MNXR97406.
- 2-Demethylmenaquinone 8 + S-Adenosyl-L-methionine → S-Adenosyl-L-homocysteine + H+ + Menaquinone 8 in the cytosol. S-adenosylmethione:2-demethylmenaquinone methyltransferase, encoded by k141_488_19. MetaNetX MNXR95823.
- L-Aspartate + Menaquinone 8 → H+ + Iminoaspartate + Menaquinol 8 in the cytosol. L-aspartate oxidase, encoded by k141_527_95. Rhea 29191, 29192; MetaNetX MNXR96092.
- Dihydroxyacetone phosphate + Iminoaspartate → 2 H2O + Phosphate + Quinolinate in the cytosol. Quinolinate synthase (EC 2.5.1.72), encoded by k141_235_1. Rhea 25888, 25889; KEGG R04292; MetaNetX MNXR103400.
- 2 H+ + 5-Phospho-alpha-D-ribose 1-diphosphate + Quinolinate → CO2 + Nicotinate D-ribonucleotide + Diphosphate in the cytosol. Nicotinate-nucleotide diphosphorylase (carboxylating) (EC 2.4.2.19), encoded by k141_113_31. Rhea 12733, 12734; KEGG R03348; MetaNetX MNXR101980.
- 1,4-Dihydroxy-2-naphthoate + H+ + All-trans-Octaprenyl diphosphate → 2-Demethylmenaquinol 8 + CO2 + Diphosphate in the cytosol. 1,4-dihydroxy-2-naphthoate octaprenyltransferase (EC 2.5.1.74), encoded by k141_179_42 or k141_547_38. Rhea 30099, 30100; MetaNetX MNXR97408.
- 2-Demethylmenaquinol 8 + S-Adenosyl-L-methionine → S-Adenosyl-L-homocysteine + H+ + Menaquinol 8 in the cytosol. S-adenosylmethione:2-demthylmenaquinole methyltransferase (menaquinone 8) (EC 2.1.1.163), encoded by k141_488_19. Rhea 30063, 30064; MetaNetX MNXR95819.
- O-Succinylbenzoyl-CoA → CoA + 1,4-Dihydroxy-2-naphthoate in the cytosol. Naphthoate synthase (EC 4.1.3.36), encoded by k141_354_10 or k141_924_5. Rhea 15525, 15526; KEGG R04150; MetaNetX MNXR102012.
- Glyceraldehyde 3-phosphate + H+ + Pyruvate → CO2 + 1-deoxy-D-xylulose 5-phosphate in the cytosol. 1-deoxy-D-xylulose 5-phosphate synthase (EC 2.2.1.7), encoded by k141_145_46. Rhea 12605, 12606; KEGG R05636; MetaNetX MNXR97831.
- 1-deoxy-D-xylulose 5-phosphate + H+ + NADPH → 2-C-methyl-D-erythritol 4-phosphate + NADP+ in the cytosol. 1-deoxy-D-xylulose reductoisomerase (EC 1.1.1.267), encoded by k141_1055_30. Rhea 13717, 13718; KEGG R05688; MetaNetX MNXR97830.
- 2-C-methyl-D-erythritol 4-phosphate + CTP + H+ → 4-(cytidine 5'-diphospho)-2-C-methyl-D-erythritol + Diphosphate in the cytosol. 2-C-methyl-D-erythritol 4-phosphate cytidylyltransferase (EC 2.7.7.60), encoded by k141_143_113 or k141_143_114. Rhea 13429, 13430; KEGG R05633; MetaNetX MNXR96807.
- 4-(cytidine 5'-diphospho)-2-C-methyl-D-erythritol + ATP → 2-phospho-4-(cytidine 5'-diphospho)-2-C-methyl-D-erythritol + ADP + H+ in the cytosol. 4-(cytidine 5'-diphospho)-2-C-methyl-D-erythritol kinase (EC 2.7.1.148), encoded by k141_952_154. Rhea 18437, 18438; KEGG R05634; MetaNetX MNXR96558.
- 2-phospho-4-(cytidine 5'-diphospho)-2-C-methyl-D-erythritol → 2-C-methyl-D-erythritol 2,4-cyclodiphosphate + CMP in the cytosol. 2-C-methyl-D-erythritol 2,4-cyclodiphosphate synthase (EC 4.6.1.12), encoded by k141_143_113. Rhea 23864, 23865; KEGG R05637; MetaNetX MNXR101424.
- 2-C-methyl-D-erythritol 2,4-cyclodiphosphate + NADH → 1-hydroxy-2-methyl-2-(E)-butenyl 4-diphosphate + H2O + NAD+ in the cytosol. 2C-methyl-D-erythritol 2,4 cyclodiphosphate dehydratase, encoded by k141_527_35. MetaNetX MNXR101448.
- 1-hydroxy-2-methyl-2-(E)-butenyl 4-diphosphate + H+ + NADH → Dimethylallyl diphosphate + H2O + NAD+ in the cytosol. 1-hydroxy-2-methyl-2-(E)-butenyl 4-diphosphate reductase (dmpp) (EC 1.17.1.2), encoded by k141_113_108 or k141_55_3. MetaNetX MNXR97524.
- Dimethylallyl diphosphate + Isopentenyl diphosphate → Geranyl diphosphate + Diphosphate in the cytosol. Dimethylallyltranstransferase (EC 2.5.1.1), encoded by k141_145_47 or k141_203_30. Rhea 22408, 22409; KEGG R01658; MetaNetX MNXR97512.
- Geranyl diphosphate + Isopentenyl diphosphate → Farnesyl diphosphate + Diphosphate in the cytosol. Geranyltranstransferase (EC 2.5.1.10), encoded by k141_1055_29 or k141_145_47 or k141_203_30. Rhea 19361, 19362; KEGG R02003; MetaNetX MNXR99634.
- Farnesyl diphosphate + 5 Isopentenyl diphosphate → All-trans-Octaprenyl diphosphate + 5 Diphosphate in the cytosol. Octaprenyl pyrophosphate synthase (EC 2.5.1.90), encoded by k141_203_30. Rhea 27798, 27799; KEGG R09248; MetaNetX MNXR102153.
- 4-Hydroxybenzoate + All-trans-Octaprenyl diphosphate → 3-Octaprenyl-4-hydroxybenzoate + Diphosphate in the cytosol. Hydroxybenzoate octaprenyltransferase (EC 2.5.1.39), encoded by k141_669_33. Rhea 27782, 27783; KEGG R05615; MetaNetX MNXR100566.
- 3-Octaprenyl-4-hydroxybenzoate + H+ → 2-Octaprenylphenol + CO2 in the cytosol. Octaprenyl-hydroxybenzoate decarboxylase (EC 4.1.1.98), encoded by k141_179_42 or k141_488_27 or (k141_179_42 and k141_488_27). Rhea 27778, 27779; KEGG R04986; MetaNetX MNXR102201.
- 2-Octaprenylphenol + 0.5 O2 → 2-Octaprenyl-6-hydroxyphenol in the cytosol. 2-Octaprenylphenol hydroxylase, encoded by k141_488_21. MetaNetX MNXR102203.
- 2-Octaprenylphenol + H+ + NADPH + O2 → 2-Octaprenyl-6-hydroxyphenol + H2O + NADP+ in the cytosol. 2-Octaprenylphenol hydroxylase (NADPH), encoded by k141_785_43.
- Farnesyl diphosphate + 8 Isopentenyl diphosphate + H+ → 8 Diphosphate + Undecaprenyl diphosphate in the cytosol. Undecaprenyl diphosphate synthase (EC 2.5.1.31), encoded by k141_1055_29 or (k141_1055_29 and k141_203_30). MetaNetX MNXR105043.
- Isopentenyl diphosphate ⇌ Dimethylallyl diphosphate in the cytosol. Isopentenyl-diphosphate D-isomerase (EC 5.3.3.2), encoded by k141_785_26 or k141_996_12. Rhea 23284, 23285; KEGG R01123; MetaNetX MNXR100796.
- 1-hydroxy-2-methyl-2-(E)-butenyl 4-diphosphate + H+ + NADH → H2O + Isopentenyl diphosphate + NAD+ in the cytosol. 1-hydroxy-2-methyl-2-(E)-butenyl 4-diphosphate reductase (ipdp) (EC 1.17.1.2), encoded by k141_113_108 or k141_55_3. MetaNetX MNXR100874.
- 1-deoxy-D-xylulose 5-phosphate + NAD+ + O-Phospho-4-hydroxy-L-threonine → CO2 + 2 H2O + H+ + NADH + Pyridoxine 5'-phosphate + Phosphate in the cytosol. Pyridoxine 5'-phosphate synthase, encoded by k141_113_84 or (k141_113_84 and k141_527_85). MetaNetX MNXR102439.
- O2 + Pyridoxine 5'-phosphate → Hydrogen peroxide + Pyridoxal 5'-phosphate in the cytosol. Pyridoxine 5'-phosphate oxidase (EC 1.4.3.5), encoded by k141_166_28. Rhea 15149, 15150; KEGG R00278; MetaNetX MNXR102438.
- D-Alanine + Pyridoxal 5'-phosphate → Pyridoxamine 5'-phosphate + Pyruvate in the cytosol. D-alanine transaminase, encoded by k141_527_72 or k141_948_33 or (k141_527_72 and k141_948_33). Rhea 28562, 28563; KEGG R01147; MetaNetX MNXR95697.
- H2O + O2 + Pyridoxamine 5'-phosphate → Hydrogen peroxide + Ammonium + Pyridoxal 5'-phosphate in the cytosol. Pyridoxamine 5'-phosphate oxidase (EC 1.4.3.5), encoded by k141_166_28. Rhea 15817, 15818; KEGG R00277; MetaNetX MNXR103355.
- L-Alanine + Pyridoxal 5'-phosphate → Pyridoxamine 5'-phosphate + Pyruvate in the cytosol. Alanine transaminase, encoded by k141_527_72 or k141_948_33 or (k141_527_72 and k141_948_33). Rhea 30023, 30024; MetaNetX MNXR95699.
- H2O + Pyridoxal 5'-phosphate → Phosphate + Pyridoxal in the cytosol. Pyridoxal 5-phosphate phosphatase (EC 3.1.3.74), encoded by k141_145_72 or k141_235_17 or k141_488_12 or k141_824_84. Rhea 20533, 20534; KEGG R00173; MetaNetX MNXR103368.
- ATP + Pyridoxal → ADP + H+ + Pyridoxal 5'-phosphate in the cytosol. Pyridoxal kinase (EC 2.7.1.35), encoded by k141_111_1 or k141_166_30. Rhea 10224, 10225; KEGG R00174; MetaNetX MNXR103361.
- H2O + Pyridoxine 5'-phosphate → Phosphate + Pyridoxine in the cytosol. Pyridoxine 5-phosphate phosphatase (EC 3.1.3.74), encoded by k141_235_17. Rhea 25112, 25113; KEGG R01911; MetaNetX MNXR102440.
- ATP + Pyridoxine → ADP + H+ + Pyridoxine 5'-phosphate in the cytosol. Pyridoxine kinase (EC 2.7.1.35), encoded by k141_111_1 or k141_166_30. Rhea 25108, 25109; KEGG R01909; MetaNetX MNXR103362.
- ATP + L-Cysteine + 1-deoxy-D-xylulose 5-phosphate + L-Tyrosine → 4-Hydroxy-benzyl alcohol + 4-Methyl-5-(2-phosphoethyl)-thiazole + L-Alanine + AMP + CO2 + H2O + H+ + Diphosphate in the cytosol. Thiazole phosphate synthesis, encoded by k141_1038_18 or k141_145_43 or k141_162_9 or k141_527_50 or k141_997_22 or (k141_1038_16 and k141_145_49) or (k141_162_9 and k141_997_22) or (k141_527_50 and k141_997_22) or (k141_1038_18 and k141_145_49 and k141_527_50) or (k141_1038_16 and k141_1038_18 and k141_1038_19 and k141_145_49 and k141_145_50) or (k141_1038_16 and k141_1038_18 and k141_1038_19 and k141_145_49 and k141_527_50) or (k141_1038_16 and k141_1038_17 and k141_1038_18 and k141_1038_19 and k141_145_49 and k141_527_50). MetaNetX MNXR104858.
- 2-Methyl-4-amino-5-hydroxymethylpyrimidine diphosphate + 4-Methyl-5-(2-phosphoethyl)-thiazole + H+ → Diphosphate + Thiamin monophosphate in the cytosol. Thiamine-phosphate diphosphorylase (EC 2.5.1.3), encoded by k141_1035_27 or k141_1038_15. Rhea 22328, 22329; KEGG R03223; MetaNetX MNXR104908.
- ATP + Thiamin monophosphate → ADP + Thiamine diphosphate in the cytosol. Thiamine-phosphate kinase (EC 2.7.4.16), encoded by k141_145_43 or k141_145_49. Rhea 15913, 15914; KEGG R00617; MetaNetX MNXR104907.
- H2O + Thiamine diphosphate → H+ + Phosphate + Thiamin monophosphate in the cytosol. Thiamin pyrophosphatase (EC 3.6.1.-, 3.6.1.15), encoded by k141_785_103 or k141_952_103. Rhea 27998, 27999; KEGG R00615; MetaNetX MNXR104756.
- L-Cysteine + Dethiobiotin ⇌ L-Alanine + Biotin + 2 H+ in the cytosol. Biotin synthase (ala-L producing), encoded by k141_35_31. MetaNetX MNXR96341.
- Dethiobiotin + 2 Sulfur ⇌ Biotin + Hydrogen sulfide in the cytosol. Biotin synthase (EC 2.8.1.6), encoded by k141_35_31. MetaNetX MNXR138148.
- 2-Oxoglutarate + H+ + Isochorismate → 2-succinyl-5-enolpyruvyl-6-hydroxy-3-cyclohexene-1-carboxylate + CO2 in the cytosol. 2-succinyl-5-enolpyruvyl-6-hydroxy-3-cyclohexene-1-carboxylate synthase (EC 2.2.1.9), encoded by k141_354_8. Rhea 25593, 25594; KEGG R08165; MetaNetX MNXR104329.
- 2-succinyl-5-enolpyruvyl-6-hydroxy-3-cyclohexene-1-carboxylate → 2-Succinyl-6-hydroxy-2,4-cyclohexadiene-1-carboxylate + Pyruvate in the cytosol. 2-succinyl-6-hydroxy-2,4-cyclohexadiene 1-carboxylate synthase (EC 4.2.99.20), encoded by k141_354_8 or k141_354_9. Rhea 25597, 25598; KEGG R08166; MetaNetX MNXR111742.
- H2O + O-Phospho-4-hydroxy-L-threonine → 4-Hydroxy-L-threonine + Phosphate in the cytosol. 4-Hydroxy-L-threonine synthase (EC 4.2.3.1), encoded by k141_1098_62. Rhea 30659, 30660; KEGG R05086; MetaNetX MNXR95024.
- 4-Hydroxy-L-threonine + ATP → ADP + H+ + O-Phospho-4-hydroxy-L-threonine in the cytosol. 4-Hydroxy-L-threonine kinase (EC 2.7.1), encoded by k141_1098_61. Rhea 28787, 28788; MetaNetX MNXR95023.
- Chorismate + L-Glutamine → 4-amino-4-deoxychorismate + L-Glutamate in the cytosol. 4-amino-4-deoxychorismate synthase (EC 2.6.1.85), encoded by k141_116_23 or k141_355_151 or (k141_116_23 and k141_355_151). Rhea 11672, 11673; KEGG R01716; MetaNetX MNXR95440.
- 4-amino-4-deoxychorismate → 4-Aminobenzoate + H+ + Pyruvate in the cytosol. 4-aminobenzoate synthase (EC 4.1.3.38), encoded by k141_116_23 or k141_355_151 or k141_669_32 or k141_952_65 or k141_952_66. Rhea 16201, 16202; KEGG R05553; MetaNetX MNXR95436.
- Adenosyl cobinamide + ATP → Adenosyl cobinamide phosphate + ADP + H+ in the cytosol. Adenosyl cobinamide kinase (EC 2.7.1.156), encoded by k141_45_6 or k141_952_75. KEGG R05221; MetaNetX MNXR95465.
- 5-amino-1-(5-phospho-D-ribosyl)imidazole + H2O + NAD+ → 4-Amino-2-methyl-5-phosphomethylpyrimidine + 2 Formate + 3 H+ + NADH in the cytosol. 4-amino-2-methyl-5-phosphomethylpyrimidine synthetase, encoded by k141_1038_14. MetaNetX MNXR142626.
- 4-Amino-2-methyl-5-phosphomethylpyrimidine + ATP → 2-Methyl-4-amino-5-hydroxymethylpyrimidine diphosphate + ADP in the cytosol. Phosphomethylpyrimidine kinase (EC 2.7.4.7), encoded by k141_1035_27. MetaNetX MNXR143305.
- 2-Methyl-4-amino-5-hydroxymethylpyrimidine diphosphate + H2O → 4-Amino-2-methyl-5-phosphomethylpyrimidine + H+ + Phosphate in the cytosol. 2-Methyl-4-amino-5-hydroxymethylpyrimidine diphosphatase, encoded by k141_145_72 or k141_952_103. MetaNetX MNXR142616.
- L-Aspartate + H+ → Beta-Alanine + CO2 in the cytosol. Aspartate 1-decarboxylase (EC 4.1.1.11, 4.1.1.15), encoded by k141_113_9 or k141_546_1. Rhea 19497, 19498; KEGG R00489; MetaNetX MNXR96077.
- Beta-Alanine + ATP + (R)-Pantoate → AMP + H+ + (R)-Pantothenate + Diphosphate in the cytosol. Pantothenate synthase (EC 6.3.2.1), encoded by k141_113_7. Rhea 10912, 10913; KEGG R02473; MetaNetX MNXR102345.
- ATP + (R)-Pantothenate → D-4'-Phosphopantothenate + ADP + H+ in the cytosol. Pantothenate kinase (EC 2.7.1.33), encoded by k141_92_2. Rhea 16373, 16374; KEGG R03018; MetaNetX MNXR103050.
- D-4'-Phosphopantothenate + CTP + L-Cysteine → N-((R)-4-Phosphopantothenoyl)-L-cysteine + CMP + H+ + Diphosphate in the cytosol. Phosphopantothenate-cysteine ligase (EC 6.3.2.5), encoded by k141_996_45. Rhea 19397, 19398; KEGG R04231; MetaNetX MNXR103119.
- N-((R)-4-Phosphopantothenoyl)-L-cysteine + H+ → CO2 + Pantetheine 4'-phosphate in the cytosol. Phosphopantothenoylcysteine decarboxylase (EC 4.1.1.36), encoded by k141_996_45. Rhea 16793, 16794; KEGG R03269; MetaNetX MNXR103098.
- ATP + H+ + Pantetheine 4'-phosphate → Dephospho-CoA + Diphosphate in the cytosol. Pantetheine-phosphate adenylyltransferase (EC 2.7.7.3), encoded by k141_996_40. Rhea 19801, 19802; KEGG R03035; MetaNetX MNXR95892.
- ATP + Dephospho-CoA → ADP + CoA + H+ in the cytosol. Dephospho-CoA kinase (EC 2.7.1.24), encoded by k141_113_36. Rhea 18245, 18246; KEGG R00130; MetaNetX MNXR97762.
- L-Aspartate + Ubiquinone-8 → H+ + Iminoaspartate + Ubiquinol-8 in the cytosol. L-aspartate oxidase, encoded by k141_527_95. Rhea 28683, 28684; MetaNetX MNXR96091.
- L-Aspartate + Fumarate → H+ + Iminoaspartate + Succinate in the cytosol. L-aspartate oxidase (EC 1.5.99), encoded by k141_527_95. Rhea 30043, 30044; MetaNetX MNXR96093.
- L-Aspartate + O2 → Hydrogen peroxide + H+ + Iminoaspartate in the cytosol. L-aspartate oxidase (EC 1.4.3.16), encoded by k141_527_95. Rhea 25876, 25877; KEGG R00481; MetaNetX MNXR96094.
- S-Adenosyl-L-methionine + Dethiobiotin + Sulfur → Biotin + 5'-Deoxyadenosine + H+ + L-Methionine in the cytosol. Biotin synthase (EC 2.8.1.6), encoded by k141_35_31. MetaNetX MNXR138149.
- Chorismate → 4-Hydroxybenzoate + Pyruvate in the cytosol. Chorismate pyruvate lyase (EC 4.1.3.40), encoded by k141_669_32 or k141_952_65. Rhea 16505, 16506; KEGG R01302; MetaNetX MNXR96711.
- ATP + Cob-I-yrinate-a-c-diamide + H+ ⇌ Adenosyl-cobyrinate-a-c-diamide + Inorganic triphosphate in the cytosol. Cob I yrinate a c diamide adenosyltransferase 1, encoded by k141_790_18. MetaNetX MNXR96816.
- ATP + Cob-I-yrinate-a-c-diamide + H2O → Adenosyl-cobyrinate-a-c-diamide + Phosphate + Diphosphate in the cytosol. Cob I yrinate a c diamide adenosyltransferase 2, encoded by k141_111_34. MetaNetX MNXR96817.
- D-Ribulose 5-phosphate → 3,4-dihydroxy-2-butanone 4-phosphate + Formate in the cytosol. 3,4-Dihydroxy-2-butanone-4-phosphate synthase (EC 4.1.99.12), encoded by k141_736_25 or k141_790_28. KEGG R07281; MetaNetX MNXR97178.
- 4-(1-D-Ribitylamino)-5-aminouracil + 3,4-dihydroxy-2-butanone 4-phosphate → 6,7-Dimethyl-8-(1-D-ribityl)lumazine + 2 H2O + Phosphate in the cytosol. Riboflavin synthase (EC 2.5.1.78, 2.5.1.9), encoded by k141_145_41 or k141_166_4 or (k141_145_41 and k141_166_4). KEGG R04457; MetaNetX MNXR97501.
- 2 6,7-Dimethyl-8-(1-D-ribityl)lumazine → 4-(1-D-Ribitylamino)-5-aminouracil + Riboflavin C17H20N4O6 in the cytosol. Riboflavin synthase (EC 2.5.1.9), encoded by k141_145_41 or k141_166_4 or (k141_145_41 and k141_166_4). Rhea 20772, 20773; KEGG R00066; MetaNetX MNXR103430.
- H+ + NADPH + Riboflavin C17H20N4O6 → NADP+ + Reduced riboflavin in the cytosol. Flavin reductase (EC 1.5.1.30, 1.5.1.41), encoded by k141_488_28 or (k141_1015_15 and k141_1015_16). Rhea 19377, 19378; KEGG R05707; MetaNetX MNXR99601.
- H+ + NADH + Riboflavin C17H20N4O6 → NAD+ + Reduced riboflavin in the cytosol. Flavin reductase (NAD) (EC 1.5.1.36, 1.5.1.41), encoded by k141_488_28. Rhea 31455, 31456; KEGG R09750; MetaNetX MNXR99602.
- ATP + Riboflavin C17H20N4O6 → ADP + FMN C17H19N4O9P + H+ in the cytosol. Riboflavin kinase (EC 2.7.1.26), encoded by k141_113_112. Rhea 14357, 14358; KEGG R00549; MetaNetX MNXR103429.
- ATP + FMN C17H19N4O9P + H+ → FAD + Diphosphate in the cytosol. FMN adenylyltransferase (EC 2.7.7.2), encoded by k141_113_112. Rhea 17237, 17238; KEGG R00161; MetaNetX MNXR95501.
- FMN C17H19N4O9P + H+ + NADH → Reduced FMN + NAD+ in the cytosol. FMN reductase (EC 1.5.1.-, 1.5.1.36, 1.5.1.39, 1.5.1.41, 1.5.1.42), encoded by k141_488_28 or k141_547_44 or k141_55_29. Rhea 21620, 21621; KEGG R05705; MetaNetX MNXR99607.
- FMN C17H19N4O9P + H+ + NADPH → Reduced FMN + NADP+ in the cytosol. FMN reductase (EC 1.5.1.-, 1.5.1.38, 1.5.1.39), encoded by k141_488_28 or k141_55_29 or (k141_1015_15 and k141_1015_16). Rhea 21624, 21625; KEGG R05706; MetaNetX MNXR99597.
- 2,3-dihydroxybenzoylserine + H2O → 2,3-Dihydroxybenzoate + L-Serine in the cytosol. 2,3-dihydroxybenzoylserine hydrolase, no gene assigned. MetaNetX MNXR97370.
- 2,3-Dihydro-2,3-dihydroxybenzoate + NAD+ ⇌ 2,3-Dihydroxybenzoate + H+ + NADH in the cytosol. 2,3-dihydro-2,3-dihydroxybenzoate dehydrogenase (EC 1.3.1.28), encoded by k141_824_15 or k141_952_62. Rhea 23824, 23825; KEGG R01505; MetaNetX MNXR97368.
- 2,3-Dihydroxybenzoate + ATP + H+ → (2,3-Dihydroxybenzoyl)adenylate + Diphosphate in the cytosol. 2,3-dihydroxybenzoate adenylate synthase (EC 2.7.7.58), encoded by k141_824_13. Rhea 20229, 20230; KEGG R01504; MetaNetX MNXR97369.
- 3 (2,3-Dihydroxybenzoyl)adenylate + 3 L-seryl-AMP → 6 AMP + Enterochelin + 10 H+ in the cytosol. Enterochelin synthase, encoded by k141_824_1. Rhea 28566, 28567; MetaNetX MNXR97933.
- ATP + H+ + L-Serine ⇌ Diphosphate + L-seryl-AMP in the cytosol. (L-seryl)adenylate synthase, encoded by k141_824_5. Rhea 28570, 28571; MetaNetX MNXR104332.
- Dihydromonapterin + H+ + NADPH → NADP+ + Tetrahydromonapterin in the cytosol. Dihydromonapterin reductase, encoded by k141_114_3. MetaNetX MNXR97405.
- 2 S-Adenosyl-L-methionine + Dethiobiotin + Sulfur → Biotin + 2 5'-Deoxyadenosine + 2 L-Methionine in the cytosol. DTBTST, encoded by k141_35_31.
- ATP + 1-deoxy-D-xylulose → ADP + 1-deoxy-D-xylulose 5-phosphate + H+ in the cytosol. 1-Deoxy-D-xylulose kinase (EC 2.7.1), encoded by k141_993_31. Rhea 27990, 27991; MetaNetX MNXR97832.
- D-Erythrose 4-phosphate + H2O + NAD+ ⇌ 4-Phospho-D-erythronate + 2 H+ + NADH in the cytosol. Erythrose 4-phosphate dehydrogenase (EC 1.2.1.72), encoded by k141_162_108 or k141_785_65. Rhea 12056, 12057; KEGG R01825; MetaNetX MNXR97842.
- 4-Phospho-D-erythronate + NAD+ ⇌ H+ + NADH + 2-Oxo-3-hydroxy-4-phosphobutanoate in the cytosol. Erythronate 4-phosphate (4per) dehydrogenase (EC 1.1.1.290), encoded by k141_179_51 or k141_785_49. Rhea 18829, 18830; KEGG R04210; MetaNetX MNXR102495.
- FAD + H+ + NADH → FADH2 + NAD+ in the cytosol. FAD reductase (EC 1.5.1.36, 1.5.1.37, 1.5.1.45), encoded by k141_488_28. Rhea 30147, 30148; KEGG R09748; MetaNetX MNXR99215.
- FAD + H+ + NADPH → FADH2 + NADP+ in the cytosol. FAD reductase (EC 1.5.1.30, 1.5.1.45), encoded by k141_1015_15 and k141_1015_16. Rhea 30151, 30152; KEGG R09520; MetaNetX MNXR99216.
- ATP + GDP → AMP + H+ + Guanosine 3',5'-bis(diphosphate) in the cytosol. GDP diphosphokinase (EC 2.7.6.5), encoded by k141_1042_6 or k141_996_56. Rhea 28098, 28099; MetaNetX MNXR100088.
- H2O + Guanosine 3',5'-bis(diphosphate) → GDP + Diphosphate in the cytosol. Guanosine-3',5'-bis(diphosphate) 3'-diphosphatase (EC 3.1.7.2), encoded by k141_1042_3 or k141_996_56. Rhea 14253, 14254; KEGG R00336; MetaNetX MNXR103109.
- Reduced glutathione + H2O → Cys Gly + L-Glutamate in the periplasm. Glutathione hydralase (periplasmic) (EC 3.4.19.13), encoded by k141_44_18. Rhea 28807, 28808; KEGG R00494; MetaNetX MNXR100136.
- GTP + H2O → 2-Amino-4-hydroxy-6-(erythro-1,2,3-trihydroxypropyl)dihydropteridine triphosphate + Formate + H+ in the cytosol. GTP cyclohydrolase I (EC 3.5.4.16), encoded by k141_1055_60 or k141_787_55. Rhea 17473, 17474; KEGG R00424; MetaNetX MNXR100453.
- 2-Amino-4-hydroxy-6-(erythro-1,2,3-trihydroxypropyl)dihydropteridine triphosphate + H2O → Dihydroneopterin monophosphate + H+ + Diphosphate in the cytosol. Dihydroneopterin triphosphate pyrophosphatase (EC 3.6.1.67), encoded by k141_1042_50 or k141_113_39 or k141_145_109 or k141_162_88 or k141_163_1 or k141_355_96 or k141_488_8. Rhea 25302, 25303; KEGG R04638; MetaNetX MNXR97680.
- Dihydroneopterin monophosphate + H2O → Dihydroneopterin + Phosphate in the cytosol. Dihydroneopterin monophosphate dephosphorylase (EC 3.6.1.-), encoded by k141_1042_50 or k141_145_109 or k141_145_11 or k141_163_1 or k141_355_96 or k141_488_8. Rhea 25306, 25307; KEGG R04621; MetaNetX MNXR126238.
- Dihydroneopterin ⇌ 6-hydroxymethyl dihydropterin + Glycolaldehyde in the cytosol. Dihydroneopterin aldolase reversible (EC 4.1.2.25), encoded by k141_736_10 or k141_997_21. Rhea 10540, 10541; KEGG R03504; MetaNetX MNXR125603.
- 6-hydroxymethyl dihydropterin + ATP → 6-hydroxymethyl-dihydropterin pyrophosphate + AMP + H+ in the cytosol. 6-hydroxymethyl-dihydropterin pyrophosphokinase (EC 2.7.6.3), encoded by k141_1055_60 or k141_203_40. Rhea 11412, 11413; KEGG R03503; MetaNetX MNXR100694.
- GTP + 3 H2O → 2,5-Diamino-6-(ribosylamino)-4-(3H)-pyrimidinone 5'-phosphate + Formate + 2 H+ + Diphosphate in the cytosol. GTP cyclohydrolase II (25drapp) (EC 3.5.4.25), encoded by k141_736_25 or k141_790_28. Rhea 23704, 23705; KEGG R00425; MetaNetX MNXR100455.
- 2,5-Diamino-6-(ribosylamino)-4-(3H)-pyrimidinone 5'-phosphate + H2O + H+ → 5-Amino-6-(5'-phosphoribosylamino)uracil + Ammonium in the cytosol. Diaminohydroxyphosphoribosylaminopryrimidine deaminase (25drapp) (EC 3.5.4.26), encoded by k141_145_40. Rhea 21868, 21869; KEGG R03459; MetaNetX MNXR97435.
- 5-Amino-6-(5'-phosphoribosylamino)uracil + H+ + NADPH → 5-Amino-6-(5'-phosphoribitylamino)uracil + NADP+ in the cytosol. 5-amino-6-(5-phosphoribosylamino)uracil reductase (EC 1.1.1.193), encoded by k141_145_40. Rhea 17845, 17846; KEGG R03458; MetaNetX MNXR95898.
- 5-Amino-6-(5'-phosphoribitylamino)uracil + H2O → 4-(1-D-Ribitylamino)-5-aminouracil + Phosphate in the cytosol. Pyrimidine phosphatase (EC 3.1.3.-, 3.1.3.104), encoded by k141_145_41 or k141_669_6 or k141_716_44 or k141_997_40. Rhea 25197, 25198; KEGG R07280; MetaNetX MNXR96145.
- ATP + GTP → AMP + Guanosine 3'-diphosphate 5'-triphosphate + H+ in the cytosol. GTP diphosphokinase (EC 2.7.6.5), encoded by k141_1042_6 or k141_996_56. Rhea 22088, 22089; KEGG R00429; MetaNetX MNXR100457.
- Guanosine 3'-diphosphate 5'-triphosphate + H2O → GTP + Diphosphate in the cytosol. Guanosine 3'-diphosphate 5'-triphosphate 3'-diphosphatase (EC 3.1.7.2), encoded by k141_1042_3 or k141_996_56. Rhea 33055, 33056; MetaNetX MNXR100094.
- Guanosine 3'-diphosphate 5'-triphosphate + H2O → H+ + Phosphate + Guanosine 3',5'-bis(diphosphate) in the cytosol. Guanosine-5'-triphosphate,3'-diphosphate diphosphatase (EC 3.6.1.11, 3.6.1.40), encoded by k141_527_21 or k141_716_14. Rhea 13073, 13074; KEGG R03409; MetaNetX MNXR100099.
- 4-Methyl-5-(2-hydroxyethyl)-thiazole + ATP → 4-Methyl-5-(2-phosphoethyl)-thiazole + ADP + H+ in the cytosol. Hydroxyethylthiazole kinase (EC 2.7.1.50), encoded by k141_1035_26 or k141_145_50. Rhea 24212, 24213; KEGG R04448; MetaNetX MNXR100611.
- 4-Amino-5-hydroxymethyl-2-methylpyrimidine + ATP → 4-Amino-2-methyl-5-phosphomethylpyrimidine + ADP + H+ in the cytosol. Hydroxymethylpyrimidine kinase (ATP) (EC 2.7.1.49), encoded by k141_1035_27 or k141_111_1 or k141_166_30 or k141_189_5. MetaNetX MNXR143164.
- Chorismate ⇌ Isochorismate in the cytosol. Isochorismate synthase (EC 5.4.4.2), encoded by k141_354_7 or k141_824_12. Rhea 18985, 18986; KEGG R01717; MetaNetX MNXR100784.
- H2O + Isochorismate → 2,3-Dihydro-2,3-dihydroxybenzoate + Pyruvate in the cytosol. Isochorismatase (EC 3.3.2.1), encoded by k141_824_14. Rhea 11112, 11113; KEGG R03037; MetaNetX MNXR100785.
- ATP + Lipoate + H+ → Lipoyl-AMP + Diphosphate in the cytosol. Lipoate-ATP adenylate transferase (EC 2.7.7.63, 6.3.1.20), encoded by k141_1098_43. Rhea 12913, 12914; KEGG R07770; MetaNetX MNXR101081.
- Lipoyl-AMP → AMP + Lipoate (protein bound) in the cytosol. Lipoyl-adenylate protein ligase, encoded by k141_1098_43. MetaNetX MNXR101080.
- ATP + L-Threonine → ADP + H+ + L-Threonine O-3-phosphate in the cytosol. L threonine kinase (EC 2.7.1.177), encoded by k141_1098_45. Rhea 33707, 33708; KEGG R06531; MetaNetX MNXR101251.
- H+ + L-Threonine O-3-phosphate → D-1-Aminopropan-2-ol O-phosphate + CO2 in the cytosol. L threonine phosphate decarboxylase (EC 4.1.1.81), encoded by k141_1035_100. Rhea 11492, 11493; KEGG R06530; MetaNetX MNXR104843.
- 3-Methyl-2-oxobutanoate + H2O + 5,10-Methylenetetrahydrofolate → 2-Dehydropantoate + 5,6,7,8-Tetrahydrofolate in the cytosol. 3-methyl-2-oxobutanoate hydroxymethyltransferase (EC 2.1.2.11), encoded by k141_113_6. Rhea 11824, 11825; KEGG R01226; MetaNetX MNXR101702.
- 2-Dehydropantoate + H+ + NADPH → NADP+ + (R)-Pantoate in the cytosol. 2-dehydropantoate 2-reductase (EC 1.1.1.169), encoded by k141_145_51 or k141_716_10. Rhea 16233, 16234; KEGG R02472; MetaNetX MNXR97779.
- H2O + NAD+ → AMP + 2 H+ + NMN in the cytosol. NAD diphosphatase (EC 3.6.1.22, 3.6.1.9), encoded by k141_1038_12 or k141_189_7. Rhea 11800, 11801; KEGG R00103; MetaNetX MNXR101861.
- ATP + H+ + NMN → NAD+ + Diphosphate in the cytosol. Nicotinamide-nucleotide adenylyltransferase (EC 2.7.7.1, 2.7.7.18), encoded by k141_1098_47 or k141_824_59. Rhea 21360, 21361; KEGG R00137; MetaNetX MNXR95841.
- H2O + NMN → Ammonium + Nicotinate D-ribonucleotide in the cytosol. Nicotinamide-nucleotide amidase (EC 3.5.1.42), encoded by k141_143_65. Rhea 12400, 12401; KEGG R02322; MetaNetX MNXR101969.
- H2O + NMN → H+ + Nicotinamide + Alpha-D-Ribose 5-phosphate in the cytosol. NMN nucleosidase (EC 3.2.2.14), encoded by k141_824_71. MetaNetX MNXR101971.
- H2O + Nicotinamide → Nicotinate + Ammonium in the cytosol. Nicotinamidase (EC 3.5.1.19), encoded by k141_162_97 or k141_232_76. Rhea 14545, 14546; KEGG R01268; MetaNetX MNXR101977.
- ATP + H2O + Nicotinate + 5-Phospho-alpha-D-ribose 1-diphosphate → ADP + Nicotinate D-ribonucleotide + Phosphate + Diphosphate in the cytosol. Nicotinic acid mononucleotide pyrophosphorylase (EC 6.3.4.21), encoded by k141_55_23. Rhea 36163, 36164; KEGG R01724; MetaNetX MNXR101909.
- ATP + NAD+ → ADP + H+ + NADP+ in the cytosol. NAD kinase (EC 2.7.1.23), encoded by k141_143_17. Rhea 18629, 18630; KEGG R00104; MetaNetX MNXR101882.
- ATP + Deamino-NAD+ + Ammonium → AMP + H+ + NAD+ + Diphosphate in the cytosol. NAD synthase (nh3) (EC 6.3.1.5, 6.3.5.1), encoded by k141_162_69. Rhea 21188, 21189; KEGG R00189; MetaNetX MNXR101897.
- H2O + NMN → Phosphate + N Ribosylnicotinamide in the extracellular space. Nmn hydrolysis (EC 3.1.3.-, 3.1.3.5), encoded by k141_1015_14. Rhea 30815, 30816; KEGG R02323; MetaNetX MNXR101970.
- ATP + Pyridoxamine → ADP + H+ + Pyridoxamine 5'-phosphate in the cytosol. Pyridoxamine kinase (EC 2.7.1.35), encoded by k141_111_1 or k141_166_30. Rhea 25104, 25105; KEGG R02493; MetaNetX MNXR103357.
- ATP + N Ribosylnicotinamide → ADP + H+ + NMN in the cytosol. Ribosylnicotinamide kinase (EC 2.7.1.22), encoded by k141_1098_47. Rhea 14017, 14018; KEGG R02324; MetaNetX MNXR104069.
- ATP + Thiamin → ADP + H+ + Thiamin monophosphate in the cytosol. Thiamine kinase (EC 2.7.1.89), encoded by k141_952_75. MetaNetX MNXR138875.
- S-Adenosyl-L-methionine + NADPH + L-Tyrosine → P-Cresol + 5'-Deoxyadenosine + Dehydroglycine + H+ + L-Methionine + NADP+ in the cytosol. Tyrosine lyase (EC 4.1.99.19), encoded by k141_1038_18. Rhea 26361, 26362; MetaNetX MNXR104993.
- FADH2 + 2 Iron (Fe3+) → FAD + 2 Fe2+ + 2 H+ in the cytosol. Fe(III) reduction, encoded by k141_488_28. Rhea 30155, 30156; MetaNetX MNXR99524.
- [3Fe-4S] damaged iron-sulfur cluster + Fe2+ → [4Fe-4S] iron-sulfur cluster in the cytosol. Iron-sulfur cluster repair, encoded by k141_1079_81. MetaNetX MNXR99587.
- 2 [4Fe-4S] iron-sulfur cluster + 2 H+ + 2 Nitric oxide → 2 [3Fe-4S] damaged iron-sulfur cluster + 2 Iron (Fe3+) + H2O + Nitrous oxide in the cytosol. Iron-sulfur cluster damage (nitrous oxide, spontaneous), spontaneous (no gene). MetaNetX MNXR99586.

Genes: k141_145_72, k141_952_103, k141_1065_13, k141_1065_14, k141_1098_61, k141_1098_62, k141_1055_43, k141_116_23, k141_355_151, k141_669_32, k141_952_65, k141_952_66, k141_45_6, k141_952_75, k141_527_72, k141_948_33, k141_488_19, k141_1038_14, k141_145_40, k141_113_9, k141_546_1, k141_527_95, k141_35_31, k141_952_154, k141_790_18, k141_111_34, k141_111_19, k141_785_104, k141_547_104, k141_736_25, k141_790_28, k141_824_15, k141_952_62, k141_824_13, k141_1042_47, k141_111_9, k141_113_88, k141_114_3, k141_203_40, k141_179_46, k141_669_33, k141_179_42, k141_547_38, k141_354_10, k141_150_35, k141_162_15, k141_736_10, k141_997_21, k141_145_47, k141_203_30, k141_113_108, k141_55_3, k141_1042_50, k141_145_109, k141_145_11, k141_163_1, k141_355_96, k141_488_8, k141_113_39, k141_162_88, k141_113_36, k141_145_51, k141_716_10, k141_1055_30, k141_145_46, k141_993_31, k141_162_108, k141_785_65, k141_824_1, k141_488_28, k141_1015_15, k141_1015_16, k141_428_13, k141_111_14, k141_145_100, k141_232_84, k141_1079_81, k141_113_112, k141_547_44, k141_55_29, k141_1055_48, k141_1042_6, k141_996_56, k141_1042_3, k141_143_58, k141_952_156, k141_442_1, k141_824_90, k141_1055_29, k141_340_20, k141_547_6, k141_996_17, k141_166_13, k141_44_18, k141_785_96, k141_1055_60, k141_787_55, k141_527_21, k141_716_14, k141_145_54, k141_1035_26, k141_145_50, k141_716_37, k141_1035_27, k141_111_1, k141_166_30, k141_189_5, k141_354_7, k141_824_12, k141_824_14, k141_785_26, k141_996_12, k141_1098_43, k141_1098_45, k141_527_35, k141_143_113, k141_143_114, k141_113_6, k141_1038_12, k141_189_7, k141_143_17, k141_162_69, k141_55_23, k141_1098_47, k141_824_59, k141_143_65, k141_824_71, k141_1015_14, k141_162_97, k141_232_76, k141_113_31, k141_924_5, k141_222_32, k141_488_27, k141_488_21, k141_785_43, k141_354_8, k141_113_7, k141_166_28, k141_113_84, k141_527_85, k141_235_17, k141_179_51, k141_785_49, k141_145_41, k141_669_6, k141_716_44, k141_997_40, k141_92_2, k141_428_3, k141_996_45, k141_347_2, k141_488_34, k141_952_158, k141_996_40, k141_488_12, k141_824_84, k141_235_1, k141_166_4, k141_824_5, k141_428_14, k141_787_56, k141_354_9, k141_116_31, k141_113_99, k141_354_12, k141_354_11, k141_785_103, k141_1035_100, k141_1038_18, k141_145_43, k141_162_9, k141_527_50, k141_997_22, k141_1038_16, k141_145_49, k141_1038_19, k141_1038_17, k141_1038_15, k141_716_35, k141_716_36, k141_1038_11

Subsystem: Cofactor and Prosthetic Group Biosynthesis